AGORA2 Bilophila sp 4 1 30: Transport, periplasmatic
Organism: Bilophila sp 4 1 30
227 reactions.

- meso-2,6-Diaminoheptanedioate [extracellular space] ⇌ meso-2,6-Diaminoheptanedioate [periplasm]. meso-2,6-Diaminoheptanedioate diffusion extracellular to periplasm, no gene assigned.
- meso-2,6-Diaminoheptanedioate [periplasm] + H+ [periplasm] ⇌ meso-2,6-Diaminoheptanedioate [cytosol] + H+ [cytosol]. meso-2,6-Diaminoheptanedioate transport via proton symport, reversible, periplasmatic, no gene assigned.
- (3,4-dihydroxyphenyl)acetate [extracellular space] ⇌ (3,4-dihydroxyphenyl)acetate [periplasm]. (3,4-dihydroxyphenyl)acetate diffusion extracellular to periplasm, no gene assigned.
- (3,4-dihydroxyphenyl)acetate [periplasm] + H+ [periplasm] ⇌ (3,4-dihydroxyphenyl)acetate [cytosol] + H+ [cytosol]. (3,4-dihydroxyphenyl)acetate transport in via proton symport reversible, periplasmatic, no gene assigned.
- 3-Hydroxyphenylacetate [extracellular space] ⇌ 3-Hydroxyphenylacetate [periplasm]. 3-Hydroxyphenylacetate diffusion extracellular to periplasm, no gene assigned.
- 3-Hydroxyphenylacetate [periplasm] + H+ [periplasm] ⇌ 3-Hydroxyphenylacetate [cytosol] + H+ [cytosol]. 3-Hydroxyphenylacetate transport in via proton symport reversible, periplasmatic, no gene assigned.
- 4-hydroxybenzoate [extracellular space] ⇌ 4-hydroxybenzoate [periplasm]. 4-hydroxybenzoate diffusion extracellular to periplasm, no gene assigned.
- 4-hydroxybenzoate [periplasm] + H+ [periplasm] ⇌ 4-hydroxybenzoate [cytosol] + H+ [cytosol]. 4-Hydroxybenzoate transport via proton symport, periplasmatic, no gene assigned.
- Acetaldehyde [extracellular space] ⇌ Acetaldehyde [periplasm]. acetaldehyde diffusion extracellular to periplasm, no gene assigned.
- Acetaldehyde [periplasm] ⇌ Acetaldehyde [cytosol]. Acetaldehyde Reversible Transport, periplasmatic, no gene assigned.
- Acetate [extracellular space] ⇌ Acetate [periplasm]. acetate diffusion extracellular to periplasm, no gene assigned.
- Acetate [periplasm] ⇌ Acetate [cytosol]. acetate transporter, periplasmatic, no gene assigned.
- L-alanyl-L-aspartate [extracellular space] ⇌ L-alanyl-L-aspartate [periplasm]. L-alanyl-L-aspartate diffusion extracellular to periplasm, no gene assigned.
- L-alanyl-L-aspartate [periplasm] + ATP [cytosol] + H2O [cytosol] → ADP [cytosol] + L-alanyl-L-aspartate [cytosol] + H+ [cytosol] + phosphate [cytosol]. L-alanyl-L-aspartate transport via ABC system, periplasmatic, no gene assigned.
- L-alanyl-L-glutamine [extracellular space] ⇌ L-alanyl-L-glutamine [periplasm]. L-alanyl-L-glutamine diffusion extracellular to periplasm, no gene assigned.
- L-alanyl-L-glutamine [periplasm] + ATP [cytosol] + H2O [cytosol] → ADP [cytosol] + L-alanyl-L-glutamine [cytosol] + H+ [cytosol] + phosphate [cytosol]. L-alanyl-L-glutamine transport via ABC system, periplasmatic, no gene assigned.
- L-alanyl-L-glutamate [extracellular space] ⇌ L-alanyl-L-glutamate [periplasm]. L-alanyl-L-glutamate diffusion extracellular to periplasm, no gene assigned.
- L-alanyl-L-glutamate [periplasm] + ATP [cytosol] + H2O [cytosol] → ADP [cytosol] + L-alanyl-L-glutamate [cytosol] + H+ [cytosol] + phosphate [cytosol]. L-alanyl-L-glutamate transport via ABC system, periplasmatic, no gene assigned.
- L-alanylglycine [extracellular space] ⇌ L-alanylglycine [periplasm]. L-alanylglycine diffusion extracellular to periplasm, no gene assigned.
- L-alanylglycine [periplasm] + ATP [cytosol] + H2O [cytosol] → ADP [cytosol] + L-alanylglycine [cytosol] + H+ [cytosol] + phosphate [cytosol]. L-alanylglycine transport via ABC system, periplasmatic, no gene assigned.
- L-alanyl-L-histidine [extracellular space] ⇌ L-alanyl-L-histidine [periplasm]. L-alanyl-L-histidine diffusion extracellular to periplasm, no gene assigned.
- L-alanyl-L-histidine [periplasm] + ATP [cytosol] + H2O [cytosol] → ADP [cytosol] + L-alanyl-L-histidine [cytosol] + H+ [cytosol] + phosphate [cytosol]. L-alanyl-L-histidine transport via ABC system, periplasmatic, no gene assigned.
- L-alanyl-L-leucine [extracellular space] ⇌ L-alanyl-L-leucine [periplasm]. L-alanyl-L-leucine diffusion extracellular to periplasm, no gene assigned.
- L-alanyl-L-leucine [periplasm] + ATP [cytosol] + H2O [cytosol] → ADP [cytosol] + L-alanyl-L-leucine [cytosol] + H+ [cytosol] + phosphate [cytosol]. L-alanyl-L-leucine transport via ABC system, periplasmatic, no gene assigned.
- L-alanyl-L-threonine [extracellular space] ⇌ L-alanyl-L-threonine [periplasm]. L-alanyl-L-threonine diffusion extracellular to periplasm, no gene assigned.
- L-alanyl-L-threonine [periplasm] + ATP [cytosol] + H2O [cytosol] → ADP [cytosol] + L-alanyl-L-threonine [cytosol] + H+ [cytosol] + phosphate [cytosol]. L-alanyl-L-threonine transport via ABC system, periplasmatic, no gene assigned.
- L-arabinose [extracellular space] ⇌ L-arabinose [periplasm]. L-arabinose diffusion extracellular to periplasm, no gene assigned.
- L-arabinose [periplasm] + ATP [cytosol] + H2O [cytosol] → ADP [cytosol] + L-arabinose [cytosol] + H+ [cytosol] + phosphate [cytosol]. L-arabinose transport via ABC system, periplasmatic (EC 3.6.3.17), no gene assigned.
- L-arginine [extracellular space] ⇌ L-arginine [periplasm]. L-arginine diffusion extracellular to periplasm, no gene assigned.
- L-arginine [periplasm] + Ornithine [cytosol] ⇌ L-arginine [cytosol] + Ornithine [periplasm]. Y+Lat2 Utilized Transport, periplasmatic, no gene assigned.
- ATP [cytosol] + H2O [cytosol] + Ornithine [periplasm] → ADP [cytosol] + H+ [cytosol] + Ornithine [cytosol] + phosphate [cytosol]. ornithine transport via ABC system, periplasmatic (EC 3.6.3.21), no gene assigned.
- Ornithine [extracellular space] ⇌ Ornithine [periplasm]. Ornithine diffusion extracellular to periplasm, no gene assigned.
- L-asparagine [extracellular space] ⇌ L-asparagine [periplasm]. L-asparagine diffusion extracellular to periplasm, no gene assigned.
- L-asparagine [periplasm] + H+ [periplasm] ⇌ L-asparagine [cytosol] + H+ [cytosol]. L-asparagine reversible transport via proton symport, periplasmatic, no gene assigned.
- butanesulfonate [extracellular space] ⇌ butanesulfonate [periplasm]. butanesulfonate diffusion extracellular to periplasm, no gene assigned.
- ATP [cytosol] + butanesulfonate [periplasm] + H2O [cytosol] → ADP [cytosol] + butanesulfonate [cytosol] + H+ [cytosol] + phosphate [cytosol]. butanesulfonate transport via ABC system, periplasmatic, no gene assigned.
- calcium(2+) [extracellular space] ⇌ calcium(2+) [periplasm]. calcium(2+) diffusion extracellular to periplasm (EC 3.6.3.8), no gene assigned.
- calcium(2+) [periplasm] + H+ [cytosol] → calcium(2+) [cytosol] + H+ [periplasm]. Calcium transport via proton antiport, irreversible, periplasmatic, no gene assigned.
- ATP [cytosol] + Cadmium [cytosol] + H2O [cytosol] → ADP [cytosol] + Cadmium [periplasm] + H+ [cytosol] + phosphate [cytosol]. cadmium transport out via ABC system, periplasmatic, no gene assigned.
- Cadmium [extracellular space] ⇌ Cadmium [periplasm]. Cadmium diffusion extracellular to periplasm, no gene assigned.
- cellobiose [extracellular space] ⇌ cellobiose [periplasm]. cellobiose diffusion extracellular to periplasm, no gene assigned.
- cellobiose [periplasm] + Phosphoenolpyruvate [cytosol] → 6-Phospho-beta-D-glucosyl-(1,4)-D-glucose [cytosol] + Pyruvate [cytosol]. cellobiose transport via PEPPyr PTS, periplasmatic, no gene assigned.
- L-cysteinylglycine [extracellular space] ⇌ L-cysteinylglycine [periplasm]. L-cysteinylglycine diffusion extracellular to periplasm, no gene assigned.
- ATP [cytosol] + L-cysteinylglycine [periplasm] + H2O [cytosol] → ADP [cytosol] + L-cysteinylglycine [cytosol] + H+ [cytosol] + phosphate [cytosol]. L-cysteinylglycine transport via ABC system, periplasmatic, no gene assigned.
- Choline [extracellular space] ⇌ Choline [periplasm]. Choline diffusion extracellular to periplasm, no gene assigned.
- Choline [periplasm] + H+ [periplasm] ⇌ Choline [cytosol] + H+ [cytosol]. choline transport via proton symport, reversible, periplasmatic, no gene assigned.
- Citrate [extracellular space] ⇌ Citrate [periplasm]. Citrate diffusion extracellular to periplasm, no gene assigned.
- ATP [cytosol] + 2 Citrate [periplasm] + Fe3+ [periplasm] + H2O [cytosol] → ADP [cytosol] + 2 Citrate [cytosol] + Fe3+ [cytosol] + H+ [cytosol] + phosphate [cytosol]. iron (III) dicitrate transport via ABC system, periplasmatic, no gene assigned.
- Chloride [extracellular space] ⇌ Chloride [periplasm]. Chloride diffusion extracellular to periplasm, no gene assigned.
- Chloride [periplasm] ⇌ Chloride [cytosol]. Major Facilitator(MFS) TCDB:2.A.1.14.6, periplasmatic, no gene assigned.
- CO2 [extracellular space] ⇌ CO2 [periplasm]. carbon dioxide diffusion extracellular to periplasm, no gene assigned.
- CO2 [periplasm] ⇌ CO2 [cytosol]. CO2 Transporter via Diffusion, periplasmatic, no gene assigned.
- Co2+ [extracellular space] ⇌ Co2+ [periplasm]. Co2+ diffusion extracellular to periplasm, no gene assigned.
- Co2+ [cytosol] ⇌ Co2+ [periplasm]. cobalt transport in/out via permease (no H+), periplasmatic, no gene assigned.
- Cu2+ [extracellular space] ⇌ Cu2+ [periplasm]. Cu2+ diffusion extracellular to periplasm, no gene assigned.
- ATP [cytosol] + Cu2+ [periplasm] + H2O [cytosol] → ADP [cytosol] + Cu2+ [cytosol] + H+ [cytosol] + phosphate [cytosol]. Copper transport via ABC system, periplasmatic, no gene assigned.
- ATP [cytosol] + Cu2+ [cytosol] + H2O [cytosol] → ADP [cytosol] + Cu2+ [periplasm] + H+ [cytosol] + phosphate [cytosol]. Copper export via ATPase, periplasmatic, no gene assigned.
- 2-deoxy-D-ribose [extracellular space] ⇌ 2-deoxy-D-ribose [periplasm]. 2-deoxy-D-ribose diffusion extracellular to periplasm, no gene assigned.
- ATP [cytosol] + 2-deoxy-D-ribose [periplasm] + H2O [cytosol] → ADP [cytosol] + 2-deoxy-D-ribose [cytosol] + H+ [cytosol] + phosphate [cytosol]. Deoxyribose transport via ABC system, periplasmatic, no gene assigned.
- ethanesulfonate [extracellular space] ⇌ ethanesulfonate [periplasm]. ethanesulfonate diffusion extracellular to periplasm, no gene assigned.
- ATP [cytosol] + ethanesulfonate [periplasm] + H2O [cytosol] → ADP [cytosol] + ethanesulfonate [cytosol] + H+ [cytosol] + phosphate [cytosol]. ethanesulfonate transport via ABC system, periplasmatic, no gene assigned.
- Ethanol [extracellular space] ⇌ Ethanol [periplasm]. ethanol diffusion extracellular to periplasm, no gene assigned.
- Ethanol [periplasm] + H+ [periplasm] ⇌ Ethanol [cytosol] + H+ [cytosol]. ethanol reversible transport via proton symport, periplasmatic, no gene assigned.
- Fe2+ [extracellular space] ⇌ Fe2+ [periplasm]. Fe2+ diffusion extracellular to periplasm, no gene assigned.
- ATP [cytosol] + Fe2+ [periplasm] + H2O [cytosol] → ADP [cytosol] + Fe2+ [cytosol] + H+ [cytosol] + phosphate [cytosol]. iron (II) transport via ABC system, periplasmatic, no gene assigned.
- Fe3+ [extracellular space] ⇌ Fe3+ [periplasm]. Fe3+ diffusion extracellular to periplasm, no gene assigned.
- ATP [cytosol] + Fe3+ [periplasm] + H2O [cytosol] → ADP [cytosol] + Fe3+ [cytosol] + H+ [cytosol] + phosphate [cytosol]. iron (III) transport via ABC system, periplasmatic (EC 3.6.3.30), no gene assigned.
- Folate [extracellular space] ⇌ Folate [periplasm]. Folate diffusion extracellular to periplasm, no gene assigned.
- Folate [periplasm] + H+ [periplasm] ⇌ Folate [cytosol] + H+ [cytosol]. FOLt, periplasmatic, no gene assigned.
- Formate [extracellular space] ⇌ Formate [periplasm]. Formate diffusion extracellular to periplasm, no gene assigned.
- Formate [periplasm] ⇌ Formate [cytosol]. formate transport via diffusion, periplasmatic, no gene assigned.
- Fumarate [extracellular space] ⇌ Fumarate [periplasm]. Fumarate diffusion extracellular to periplasm, no gene assigned.
- Fumarate [periplasm] + H+ [periplasm] → Fumarate [cytosol] + H+ [cytosol]. fumarate irreversible transport via symport, periplasmatic, no gene assigned.
- D-glucose [extracellular space] ⇌ D-glucose [periplasm]. D-glucose diffusion extracellular to periplasm, no gene assigned.
- ATP [cytosol] + D-glucose [periplasm] + H2O [cytosol] → ADP [cytosol] + D-glucose [cytosol] + H+ [cytosol] + phosphate [cytosol]. D-glucose transport via ABC system, periplasmatic (EC 3.6.3.17), no gene assigned.
- L-glutamine [extracellular space] ⇌ L-glutamine [periplasm]. L-glutamine diffusion extracellular to periplasm, no gene assigned.
- ATP [cytosol] + L-glutamine [periplasm] + H2O [cytosol] → ADP [cytosol] + L-glutamine [cytosol] + H+ [cytosol] + phosphate [cytosol]. L-glutamine transport via ABC system, periplasmatic (EC 3.6.3.21), no gene assigned.
- L-glutamate [extracellular space] ⇌ L-glutamate [periplasm]. L-glutamate diffusion extracellular to periplasm, no gene assigned.
- L-glutamate [periplasm] + H+ [periplasm] ⇌ L-glutamate [cytosol] + H+ [cytosol]. L-glutamate transport via proton symport, reversible, periplasmatic, no gene assigned.
- L-glutamate [periplasm] + Sodium [periplasm] → L-glutamate [cytosol] + Sodium [cytosol]. Major Facilitator (Mfs) Tcdb:2.A.18.6.3, periplasmatic, no gene assigned.
- Glycyl-L-asparagine [extracellular space] ⇌ Glycyl-L-asparagine [periplasm]. Glycyl-L-asparagine diffusion extracellular to periplasm, no gene assigned.
- ATP [cytosol] + Glycyl-L-asparagine [periplasm] + H2O [cytosol] → ADP [cytosol] + Glycyl-L-asparagine [cytosol] + H+ [cytosol] + phosphate [cytosol]. Glycyl-L-asparagine transport via ABC system, periplasmatic, no gene assigned.
- Glycyl-L-aspartate [extracellular space] ⇌ Glycyl-L-aspartate [periplasm]. Glycyl-L-aspartate diffusion extracellular to periplasm, no gene assigned.
- ATP [cytosol] + Glycyl-L-aspartate [periplasm] + H2O [cytosol] → ADP [cytosol] + Glycyl-L-aspartate [cytosol] + H+ [cytosol] + phosphate [cytosol]. Glycyl-L-aspartate transport via ABC system, periplasmatic, no gene assigned.
- glycine betaine [extracellular space] ⇌ glycine betaine [periplasm]. glycine betaine diffusion extracellular to periplasm, no gene assigned.
- glycine betaine [periplasm] + H+ [periplasm] ⇌ glycine betaine [cytosol] + H+ [cytosol]. Glycine betaine transport via proton symport, reversible, periplasmatic, no gene assigned.
- Glycerol 3-phosphate [extracellular space] ⇌ Glycerol 3-phosphate [periplasm]. Glycerol 3-phosphate diffusion extracellular to periplasm, no gene assigned.
- ATP [cytosol] + Glycerol 3-phosphate [periplasm] + H2O [cytosol] → ADP [cytosol] + Glycerol 3-phosphate [cytosol] + H+ [cytosol] + phosphate [cytosol]. sn-Glycerol 3-phosphate transport via ABC system, periplasmatic (EC 3.6.3.20), no gene assigned.
- Gly-Cys [extracellular space] ⇌ Gly-Cys [periplasm]. Gly-Cys diffusion extracellular to periplasm, no gene assigned.
- ATP [cytosol] + Gly-Cys [periplasm] + H2O [cytosol] → ADP [cytosol] + Gly-Cys [cytosol] + H+ [cytosol] + phosphate [cytosol]. Gly-Cys ABC transporter, periplasmatic, no gene assigned.
- Glycyl-L-glutamine [extracellular space] ⇌ Glycyl-L-glutamine [periplasm]. Glycyl-L-glutamine diffusion extracellular to periplasm, no gene assigned.
- ATP [cytosol] + Glycyl-L-glutamine [periplasm] + H2O [cytosol] → ADP [cytosol] + Glycyl-L-glutamine [cytosol] + H+ [cytosol] + phosphate [cytosol]. Glycyl-L-glutamine transport via ABC system, periplasmatic, no gene assigned.
- Glycyl-L-glutamate [extracellular space] ⇌ Glycyl-L-glutamate [periplasm]. Glycyl-L-glutamate diffusion extracellular to periplasm, no gene assigned.
- ATP [cytosol] + Glycyl-L-glutamate [periplasm] + H2O [cytosol] → ADP [cytosol] + Glycyl-L-glutamate [cytosol] + H+ [cytosol] + phosphate [cytosol]. Glycyl-L-glutamate transport via ABC system, periplasmatic, no gene assigned.
- Glycylleucine [extracellular space] ⇌ Glycylleucine [periplasm]. Glycylleucine diffusion extracellular to periplasm, no gene assigned.
- Glycylleucine [periplasm] + H+ [periplasm] → Glycylleucine [cytosol] + H+ [cytosol]. Transport of Glycylleucine by the Apical Pept1 Amino Acid Transporters, periplasmatic, no gene assigned.
- Glycyl-L-methionine [extracellular space] ⇌ Glycyl-L-methionine [periplasm]. Glycyl-L-methionine diffusion extracellular to periplasm, no gene assigned.
- ATP [cytosol] + Glycyl-L-methionine [periplasm] + H2O [cytosol] → ADP [cytosol] + Glycyl-L-methionine [cytosol] + H+ [cytosol] + phosphate [cytosol]. Glycyl-L-methionine transport via ABC system, periplasmatic, no gene assigned.
- Glycylphenylalanine [extracellular space] ⇌ Glycylphenylalanine [periplasm]. Glycylphenylalanine diffusion extracellular to periplasm, no gene assigned.
- ATP [cytosol] + Glycylphenylalanine [periplasm] + H2O [cytosol] → ADP [cytosol] + Glycylphenylalanine [cytosol] + H+ [cytosol] + phosphate [cytosol]. Glycyl-L-phenylalanine transport via ABC system, periplasmatic, no gene assigned.
- Glycylproline [extracellular space] ⇌ Glycylproline [periplasm]. Glycylproline diffusion extracellular to periplasm, no gene assigned.
- ATP [cytosol] + Glycylproline [periplasm] + H2O [cytosol] → ADP [cytosol] + Glycylproline [cytosol] + H+ [cytosol] + phosphate [cytosol]. Glycyl-L-proline transport via ABC system, periplasmatic, no gene assigned.
- Glycyl-L-tyrosine [extracellular space] ⇌ Glycyl-L-tyrosine [periplasm]. Glycyl-L-tyrosine diffusion extracellular to periplasm, no gene assigned.
- ATP [cytosol] + Glycyl-L-tyrosine [periplasm] + H2O [cytosol] → ADP [cytosol] + Glycyl-L-tyrosine [cytosol] + H+ [cytosol] + phosphate [cytosol]. Glycyl-L-tyrosine transport via ABC system, periplasmatic, no gene assigned.
- Glycine [extracellular space] ⇌ Glycine [periplasm]. Glycine diffusion extracellular to periplasm, no gene assigned.
- Glycine [periplasm] + H+ [periplasm] → Glycine [cytosol] + H+ [cytosol]. glycine transport in via proton symport, periplasmatic, no gene assigned.
- Glycine [periplasm] + Sodium [periplasm] ⇌ Glycine [cytosol] + Sodium [cytosol]. glycine reversible transport via sodium symport, periplasmatic, no gene assigned.
- H2O [extracellular space] ⇌ H2O [periplasm]. Water diffusion extracellular to periplasm, no gene assigned.
- H2O [periplasm] ⇌ H2O [cytosol]. H2O Transport via Diffusion, periplasmatic, no gene assigned.
- hexanesulfonate [extracellular space] ⇌ hexanesulfonate [periplasm]. hexanesulfonate diffusion extracellular to periplasm, no gene assigned.
- ATP [cytosol] + H2O [cytosol] + hexanesulfonate [periplasm] → ADP [cytosol] + H+ [cytosol] + hexanesulfonate [cytosol] + phosphate [cytosol]. hexanesulfonate transport via ABC system, periplasmatic, no gene assigned.
- ATP [cytosol] + H2O [cytosol] + Hg2+ [cytosol] → ADP [cytosol] + H+ [cytosol] + Hg2+ [periplasm] + phosphate [cytosol]. Mercury (Hg+2) ABC transporter, periplasmatic, no gene assigned.
- Hg2+ [extracellular space] ⇌ Hg2+ [periplasm]. Hg2+ diffusion extracellular to periplasm, no gene assigned.
- Hypoxanthine [extracellular space] ⇌ Hypoxanthine [periplasm]. Hypoxanthine diffusion extracellular to periplasm, no gene assigned.
- Hypoxanthine [periplasm] ⇌ Hypoxanthine [cytosol]. Hypoxanthine Transport, periplasmatic, no gene assigned.
- H+ [extracellular space] ⇌ H+ [periplasm]. proton diffusion extracellular to periplasm, no gene assigned.
- L-isoleucine [extracellular space] ⇌ L-isoleucine [periplasm]. L-isoleucine diffusion extracellular to periplasm, no gene assigned.
- ATP [cytosol] + H2O [cytosol] + L-isoleucine [periplasm] → ADP [cytosol] + H+ [cytosol] + L-isoleucine [cytosol] + phosphate [cytosol]. L-isoleucine transport via ABC system, periplasmatic, no gene assigned.
- H+ [periplasm] + L-isoleucine [periplasm] ⇌ H+ [cytosol] + L-isoleucine [cytosol]. L-isoleucine reversible transport via proton symport, periplasmatic, no gene assigned.
- Isethionic acid [extracellular space] ⇌ Isethionic acid [periplasm]. Isethionic acid diffusion extracellular to periplasm, no gene assigned.
- ATP [cytosol] + H2O [cytosol] + Isethionic acid [periplasm] → ADP [cytosol] + H+ [cytosol] + Isethionic acid [cytosol] + phosphate [cytosol]. isethionate transport via ABC system, periplasmatic, no gene assigned.
- potassium [extracellular space] ⇌ potassium [periplasm]. potassium diffusion extracellular to periplasm, no gene assigned.
- potassium [periplasm] ⇌ potassium [cytosol]. potassium transport via uniport reversible (facilitated diffusion), periplasmatic, no gene assigned.
- H+ [periplasm] + potassium [cytosol] → H+ [cytosol] + potassium [periplasm]. potassium proton antiporter irreversible, periplasmatic, no gene assigned.
- L-lactate [extracellular space] ⇌ L-lactate [periplasm]. L-lactate diffusion extracellular to periplasm, no gene assigned.
- H+ [periplasm] + L-lactate [periplasm] ⇌ H+ [cytosol] + L-lactate [cytosol]. L-Lactate Reversible Transport via Proton Symport, periplasmatic, no gene assigned.
- L-cysteate(1-) [extracellular space] ⇌ L-cysteate(1-) [periplasm]. L-cysteate(1-) diffusion extracellular to periplasm, no gene assigned.
- L-cysteate(1-) [periplasm] + ATP [cytosol] + H2O [cytosol] → L-cysteate(1-) [cytosol] + ADP [cytosol] + H+ [cytosol] + phosphate [cytosol]. L-cysteate transport via ABC system, periplasmatic, no gene assigned.
- L-leucine [extracellular space] ⇌ L-leucine [periplasm]. L-leucine diffusion extracellular to periplasm, no gene assigned.
- ATP [cytosol] + H2O [cytosol] + L-leucine [periplasm] → ADP [cytosol] + H+ [cytosol] + L-leucine [cytosol] + phosphate [cytosol]. L-leucine transport via ABC system, periplasmatic, no gene assigned.
- H+ [periplasm] + L-leucine [periplasm] ⇌ H+ [cytosol] + L-leucine [cytosol]. L-leucine reversible transport via proton symport, periplasmatic, no gene assigned.
- L-lysine [extracellular space] ⇌ L-lysine [periplasm]. L-lysine diffusion extracellular to periplasm, no gene assigned.
- ATP [cytosol] + H2O [cytosol] + L-lysine [periplasm] → ADP [cytosol] + H+ [cytosol] + L-lysine [cytosol] + phosphate [cytosol]. L-lysine transport via ABC system, periplasmatic (EC 3.6.3.21), no gene assigned.
- H+ [periplasm] + L-lysine [cytosol] ⇌ H+ [cytosol] + L-lysine [periplasm]. L-lysine transport out via proton antiport reversible, periplasmatic, no gene assigned.
- Maltose [extracellular space] ⇌ Maltose [periplasm]. Maltose diffusion extracellular to periplasm, no gene assigned.
- ATP [cytosol] + H2O [cytosol] + Maltose [periplasm] → ADP [cytosol] + H+ [cytosol] + Maltose [cytosol] + phosphate [cytosol]. maltose transport via ABC system, periplasmatic (EC 3.6.3.19), no gene assigned.
- L-methionyl-L-alanine [extracellular space] ⇌ L-methionyl-L-alanine [periplasm]. L-methionyl-L-alanine diffusion extracellular to periplasm, no gene assigned.
- ATP [cytosol] + H2O [cytosol] + L-methionyl-L-alanine [periplasm] → ADP [cytosol] + H+ [cytosol] + L-methionyl-L-alanine [cytosol] + phosphate [cytosol]. L-methionyl-L-alanine transport via ABC system, periplasmatic, no gene assigned.
- L-methionine-R-sulfoxide [extracellular space] ⇌ L-methionine-R-sulfoxide [periplasm]. L-methionine-R-sulfoxide diffusion extracellular to periplasm, no gene assigned.
- ATP [cytosol] + H2O [cytosol] + L-methionine-R-sulfoxide [periplasm] → ADP [cytosol] + H+ [cytosol] + L-methionine-R-sulfoxide [cytosol] + phosphate [cytosol]. L-methionine R-oxide transport via ABC system, periplasmatic, no gene assigned.
- L-Methionine Sulfoxide [extracellular space] ⇌ L-Methionine Sulfoxide [periplasm]. L-Methionine Sulfoxide diffusion extracellular to periplasm, no gene assigned.
- ATP [cytosol] + H2O [cytosol] + L-Methionine Sulfoxide [periplasm] → ADP [cytosol] + H+ [cytosol] + L-Methionine Sulfoxide [cytosol] + phosphate [cytosol]. L-methionine S-oxide transport via ABC system, periplasmatic, no gene assigned.
- D-Methionine [extracellular space] ⇌ D-Methionine [periplasm]. D-Methionine diffusion extracellular to periplasm, no gene assigned.
- ATP [cytosol] + H2O [cytosol] + D-Methionine [periplasm] → ADP [cytosol] + H+ [cytosol] + D-Methionine [cytosol] + phosphate [cytosol]. D-methionine transport via ABC system, periplasmatic, no gene assigned.
- L-methionine [extracellular space] ⇌ L-methionine [periplasm]. L-methionine diffusion extracellular to periplasm, no gene assigned.
- ATP [cytosol] + H2O [cytosol] + L-methionine [periplasm] → ADP [cytosol] + H+ [cytosol] + L-methionine [cytosol] + phosphate [cytosol]. L-methionine transport via ABC system, periplasmatic, no gene assigned.
- magnesium [extracellular space] ⇌ magnesium [periplasm]. magnesium diffusion extracellular to periplasm, no gene assigned.
- ATP [cytosol] + H2O [cytosol] + magnesium [periplasm] → ADP [cytosol] + H+ [cytosol] + magnesium [cytosol] + phosphate [cytosol]. magnesium transport via ABC system, periplasmatic, no gene assigned.
- magnesium [cytosol] ⇌ magnesium [periplasm]. magnesium transport in/out via permease (no H+), periplasmatic, no gene assigned.
- Mn2+ [extracellular space] ⇌ Mn2+ [periplasm]. Mn2+ diffusion extracellular to periplasm, no gene assigned.
- H+ [periplasm] + Mn2+ [periplasm] → H+ [cytosol] + Mn2+ [cytosol]. manganese transport in via proton symport, periplasmatic, no gene assigned.
- 3-(n-Morpholino)Propanesulfonic Acid [extracellular space] ⇌ 3-(n-Morpholino)Propanesulfonic Acid [periplasm]. 3-(n-Morpholino)Propanesulfonic Acid diffusion extracellular to periplasm, no gene assigned.
- ATP [cytosol] + H2O [cytosol] + 3-(n-Morpholino)Propanesulfonic Acid [periplasm] → ADP [cytosol] + H+ [cytosol] + 3-(n-Morpholino)Propanesulfonic Acid [cytosol] + phosphate [cytosol]. MOPS transport via ABC system, periplasmatic, no gene assigned.
- Menaquinone 7 [extracellular space] ⇌ Menaquinone 7 [periplasm]. Menaquinone 7 diffusion extracellular to periplasm, no gene assigned.
- Menaquinone 7 [periplasm] → Menaquinone 7 [cytosol]. Menaquinone secretion (menaquinone 7), periplasmatic, no gene assigned.
- methanesulfonate [extracellular space] ⇌ methanesulfonate [periplasm]. methanesulfonate diffusion extracellular to periplasm, no gene assigned.
- ATP [cytosol] + H2O [cytosol] + methanesulfonate [periplasm] → ADP [cytosol] + H+ [cytosol] + methanesulfonate [cytosol] + phosphate [cytosol]. methanesulfonate transport via ABC system (periplasm), periplasmatic, no gene assigned.
- Sodium [extracellular space] ⇌ Sodium [periplasm]. Sodium diffusion extracellular to periplasm, no gene assigned.
- H+ [cytosol] + Nicotinate [cytosol] ⇌ H+ [periplasm] + Nicotinate [periplasm]. Nicotinic acid transport by proton symport reversible, periplasmatic, no gene assigned.
- Nicotinate [extracellular space] ⇌ Nicotinate [periplasm]. Nicotinate diffusion extracellular to periplasm, no gene assigned.
- H+ [periplasm] + Sodium [cytosol] ⇌ H+ [cytosol] + Sodium [periplasm]. Sodium Proton Antiporter (H:Na Is 1:1), periplasmatic, no gene assigned.
- Ammonium [periplasm] ⇌ Ammonium [cytosol]. Transport of Ammonium ion, periplasmatic, no gene assigned.
- Ammonium [extracellular space] ⇌ Ammonium [periplasm]. Ammonium diffusion extracellular to periplasm, no gene assigned.
- O2 [periplasm] → O2 [cytosol]. O2 transport in via diffusion, periplasmatic, no gene assigned.
- O2 [extracellular space] ⇌ O2 [periplasm]. O2 diffusion extracellular to periplasm, no gene assigned.
- octadecanoate (n-C18:0) [extracellular space] ⇌ octadecanoate (n-C18:0) [periplasm]. octadecanoate (n-C18:0) diffusion extracellular to periplasm, no gene assigned.
- H+ [periplasm] + octadecanoate (n-C18:0) [periplasm] → H+ [cytosol] + octadecanoate (n-C18:0) [cytosol]. Octadecanoate transport via proton symport, periplasmatic, no gene assigned.
- Lead [extracellular space] ⇌ Lead [periplasm]. Lead diffusion extracellular to periplasm, no gene assigned.
- ATP [cytosol] + H2O [cytosol] + Lead [cytosol] → ADP [cytosol] + H+ [cytosol] + Lead [periplasm] + phosphate [cytosol]. Lead (Pb+2) ABC transporter, periplasmatic, no gene assigned.
- Protoheme [extracellular space] ⇌ Protoheme [periplasm]. Protoheme diffusion extracellular to periplasm, no gene assigned.
- ATP [cytosol] + H2O [cytosol] + Protoheme [periplasm] → ADP [cytosol] + H+ [cytosol] + Protoheme [cytosol] + phosphate [cytosol]. Heme transport via ABC system, periplasmatic, no gene assigned.
- L-phenylalanine [extracellular space] ⇌ L-phenylalanine [periplasm]. L-phenylalanine diffusion extracellular to periplasm, no gene assigned.
- H+ [periplasm] + L-phenylalanine [periplasm] ⇌ H+ [cytosol] + L-phenylalanine [cytosol]. L-phenylalanine reversible transport via proton symport, periplasmatic, no gene assigned.
- ATP [cytosol] + H2O [cytosol] + phosphate [periplasm] → ADP [cytosol] + H+ [cytosol] + 2 phosphate [cytosol]. phosphate transport via ABC system, periplasmatic, no gene assigned.
- H+ [periplasm] + phosphate [periplasm] → H+ [cytosol] + phosphate [cytosol]. PIt6b irreversible, periplasmatic, no gene assigned.
- 3 Sodium [periplasm] + phosphate [periplasm] → 3 Sodium [cytosol] + phosphate [cytosol]. PIt7ir, periplasmatic, no gene assigned.
- phosphate [extracellular space] ⇌ phosphate [periplasm]. hydrogenphosphate diffusion extracellular to periplasm, no gene assigned.
- (R)-Pantothenate [extracellular space] ⇌ (R)-Pantothenate [periplasm]. (R)-Pantothenate diffusion extracellular to periplasm, no gene assigned.
- Sodium [periplasm] + (R)-Pantothenate [periplasm] → Sodium [cytosol] + (R)-Pantothenate [cytosol]. Pantothenate sodium symporter, periplasmatic, no gene assigned.
- H+ [cytosol] + Diphosphate [cytosol] → H+ [periplasm] + Diphosphate [periplasm]. Diphosphate export via proton symport, periplasmatic, no gene assigned.
- Diphosphate [extracellular space] ⇌ Diphosphate [periplasm]. Diphosphate diffusion extracellular to periplasm, no gene assigned.
- L-proline [extracellular space] ⇌ L-proline [periplasm]. L-proline diffusion extracellular to periplasm, no gene assigned.
- Sodium [periplasm] + L-proline [periplasm] ⇌ Sodium [cytosol] + L-proline [cytosol]. proline transporter, periplasmatic, no gene assigned.
- Putrescine [extracellular space] ⇌ Putrescine [periplasm]. Putrescine diffusion extracellular to periplasm, no gene assigned.
- ATP [cytosol] + H2O [cytosol] + Putrescine [periplasm] → ADP [cytosol] + H+ [cytosol] + phosphate [cytosol] + Putrescine [cytosol]. Putrescine-ABC transport, periplasmatic (EC 3.6.3.31), no gene assigned.
- R406 [extracellular space] ⇌ R406 [periplasm]. R406 diffusion extracellular to periplasm, no gene assigned.
- R788 (Fostamatinib) [extracellular space] ⇌ R788 (Fostamatinib) [periplasm]. R788 (Fostamatinib) diffusion extracellular to periplasm, no gene assigned.
- Riboflavin [extracellular space] ⇌ Riboflavin [periplasm]. Riboflavin diffusion extracellular to periplasm, no gene assigned.
- H+ [periplasm] + Riboflavin [periplasm] ⇌ H+ [cytosol] + Riboflavin [cytosol]. riboflavin transport in via proton symport reversible, periplasmatic, no gene assigned.
- D-ribose [extracellular space] ⇌ D-ribose [periplasm]. D-ribose diffusion extracellular to periplasm, no gene assigned.
- ATP [cytosol] + H2O [cytosol] + D-ribose [periplasm] → ADP [cytosol] + H+ [cytosol] + phosphate [cytosol] + D-ribose [cytosol]. D-ribose transport via ABC system, periplasmatic (EC 3.6.3.17), no gene assigned.
- ATP [cytosol] + H2O [cytosol] + D-ribose [cytosol] → ADP [cytosol] + H+ [cytosol] + phosphate [cytosol] + D-ribose [periplasm]. D-ribose transport out via ABC system, periplasmatic, no gene assigned.
- L-serine [extracellular space] ⇌ L-serine [periplasm]. L-serine diffusion extracellular to periplasm, no gene assigned.
- H+ [periplasm] + L-serine [periplasm] ⇌ H+ [cytosol] + L-serine [cytosol]. L-serine reversible transport via proton symport, periplasmatic, no gene assigned.
- Siroheme [extracellular space] ⇌ Siroheme [periplasm]. Siroheme diffusion extracellular to periplasm, no gene assigned.
- ATP [cytosol] + H2O [cytosol] + Siroheme [periplasm] → ADP [cytosol] + H+ [cytosol] + phosphate [cytosol] + Siroheme [cytosol]. Siroheme transport via ABC system, periplasmatic, no gene assigned.
- sulfate [extracellular space] ⇌ sulfate [periplasm]. sulfate diffusion extracellular to periplasm, no gene assigned.
- H+ [periplasm] + sulfate [periplasm] ⇌ H+ [cytosol] + sulfate [cytosol]. sulfate transport in via proton symport, periplasmatic, no gene assigned.
- Spermidine [extracellular space] ⇌ Spermidine [periplasm]. Spermidine diffusion extracellular to periplasm, no gene assigned.
- ATP [cytosol] + H2O [cytosol] + Spermidine [periplasm] → ADP [cytosol] + H+ [cytosol] + phosphate [cytosol] + Spermidine [cytosol]. spermidine transport via ABC system, periplasmatic (EC 3.6.3.31), no gene assigned.
- Succinate [extracellular space] ⇌ Succinate [periplasm]. Succinate diffusion extracellular to periplasm, no gene assigned.
- H+ [periplasm] + Succinate [periplasm] ⇌ H+ [cytosol] + Succinate [cytosol]. succinate transport via proton symport, periplasmatic, no gene assigned.
- sulfoacetate [extracellular space] ⇌ sulfoacetate [periplasm]. sulfoacetate diffusion extracellular to periplasm, no gene assigned.
- ATP [cytosol] + H2O [cytosol] + sulfoacetate [periplasm] → ADP [cytosol] + H+ [cytosol] + phosphate [cytosol] + sulfoacetate [cytosol]. sulfoacetate transport via ABC system, periplasmatic, no gene assigned.
- Taurine [extracellular space] ⇌ Taurine [periplasm]. Taurine diffusion extracellular to periplasm, no gene assigned.
- ATP [cytosol] + H2O [cytosol] + Taurine [periplasm] → ADP [cytosol] + H+ [cytosol] + phosphate [cytosol] + Taurine [cytosol]. taurine transport via ABC system, periplasmatic (EC 3.6.3.36), no gene assigned.
- Thymidine [extracellular space] ⇌ Thymidine [periplasm]. Thymidine diffusion extracellular to periplasm, no gene assigned.
- H+ [periplasm] + Thymidine [periplasm] ⇌ H+ [cytosol] + Thymidine [cytosol]. Thymidine Transport in via Proton Symport Reversible, periplasmatic, no gene assigned.
- Trimethylamine N-oxide [extracellular space] ⇌ Trimethylamine N-oxide [periplasm]. Trimethylamine N-oxide diffusion extracellular to periplasm, no gene assigned.
- trimethylamine [extracellular space] ⇌ trimethylamine [periplasm]. trimethylamine diffusion extracellular to periplasm, no gene assigned.
- L-tryptophan [extracellular space] ⇌ L-tryptophan [periplasm]. L-tryptophan diffusion extracellular to periplasm, no gene assigned.
- H+ [periplasm] + L-tryptophan [periplasm] ⇌ H+ [cytosol] + L-tryptophan [cytosol]. L-tryptophan reversible transport via proton symport, periplasmatic, no gene assigned.
- tetradecanoate (n-C14:0) [extracellular space] ⇌ tetradecanoate (n-C14:0) [periplasm]. tetradecanoate (n-C14:0) diffusion extracellular to periplasm, no gene assigned.
- H+ [periplasm] + tetradecanoate (n-C14:0) [periplasm] → H+ [cytosol] + tetradecanoate (n-C14:0) [cytosol]. Tetradecanoate transport via proton symport, periplasmatic, no gene assigned.
- L-tyrosine [extracellular space] ⇌ L-tyrosine [periplasm]. L-tyrosine diffusion extracellular to periplasm, no gene assigned.
- H+ [periplasm] + L-tyrosine [periplasm] ⇌ H+ [cytosol] + L-tyrosine [cytosol]. L-tyrosine reversible transport via proton symport, periplasmatic, no gene assigned.
- uracil [extracellular space] ⇌ uracil [periplasm]. uracil diffusion extracellular to periplasm, no gene assigned.
- H+ [periplasm] + uracil [periplasm] ⇌ H+ [cytosol] + uracil [cytosol]. uracil transport in via proton symport reversible, periplasmatic, no gene assigned.
- Urea [extracellular space] ⇌ Urea [periplasm]. Urea diffusion extracellular to periplasm, no gene assigned.
- Urea [periplasm] ⇌ Urea [cytosol]. Urea Transport via Facilitate Diffusion, periplasmatic, no gene assigned.
- L-valine [extracellular space] ⇌ L-valine [periplasm]. L-valine diffusion extracellular to periplasm, no gene assigned.
- ATP [cytosol] + H2O [cytosol] + L-valine [periplasm] → ADP [cytosol] + H+ [cytosol] + phosphate [cytosol] + L-valine [cytosol]. L-valine transport via ABC system, periplasmatic, no gene assigned.
- H+ [periplasm] + L-valine [periplasm] ⇌ H+ [cytosol] + L-valine [cytosol]. L-valine reversible transport via proton symport, periplasmatic, no gene assigned.
- aldehydo-D-xylose [extracellular space] ⇌ aldehydo-D-xylose [periplasm]. aldehydo-D-xylose diffusion extracellular to periplasm, no gene assigned.
- ATP [cytosol] + H2O [cytosol] + aldehydo-D-xylose [periplasm] → ADP [cytosol] + H+ [cytosol] + phosphate [cytosol] + aldehydo-D-xylose [cytosol]. D-xylose transport via ABC system, periplasmatic, no gene assigned.
- Zinc [extracellular space] ⇌ Zinc [periplasm]. Zinc diffusion extracellular to periplasm, no gene assigned.
- ATP [cytosol] + H2O [cytosol] + Zinc [periplasm] → ADP [cytosol] + H+ [cytosol] + phosphate [cytosol] + Zinc [cytosol]. zinc transport via ABC system, periplasmatic (EC 3.6.3.5), no gene assigned.